A KEGG organism pathway
Organism: Acetobacter pasteurianus IFO 3283-32 (Prokaryotes > Bacteria > Alphaproteobacteria > Acetobacter)
Derived from the reference map by orthology, which does not show that the pathway is active here.

Reactions:
* L-Selenocysteine => L-Alanine + Hydrogen selenide. L-Selenocysteine + Reduced acceptor <=> Hydrogen selenide + L-Alanine + Acceptor (R03599, EC 4.4.1.16). Catalysed by cysteine desulfurase / selenocysteine lyase: sufS (APA32_16590).
* Selenate => Adenylyl selenate. ATP + Selenate <=> Diphosphate + Adenylyl selenate (R04929, EC 2.7.7.4). Catalysed by bifunctional enzyme CysN/CysC: APA32_11630; sulfate adenylyltransferase subunit 2: APA32_11620.
* L-Selenocystathionine => Selenohomocysteine. L-Selenocystathionine + H2O <=> Selenohomocysteine + Ammonia + Pyruvate (R04941, EC 4.4.1.13). Catalysed by cysteine-S-conjugate beta-lyase: APA32_11930.
* Selenohomocysteine => L-Selenomethionine. Selenohomocysteine + 5-Methyltetrahydropteroyltri-L-glutamate <=> L-Selenomethionine + Tetrahydropteroyltri-L-glutamate (R09365, EC 2.1.1.13, 2.1.1.14). Catalysed by 5-methyltetrahydrofolate--homocysteine methyltransferase: APA32_24490; 5-methyltetrahydropteroyltriglutamate--homocysteine methyltransferase: APA32_42270.
* L-Selenomethionine => Selenomethionyl-tRNA(Met). ATP + L-Selenomethionine + tRNA(Met) <=> AMP + Diphosphate + Selenomethionyl-tRNA(Met) (R04773, EC 6.1.1.10). Catalysed by methionyl-tRNA synthetase: APA32_11470.
* Selenite => Hydrogen selenide. Hydrogen selenide + 3 NADP+ + 3 H2O <=> Selenite + 3 NADPH + 5 H+ (R03596, EC 1.8.1.9). Catalysed by thioredoxin reductase (NADPH): APA32_06240, APA32_16900.
* Methylselenic acid => Methaneselenol. 2 NADPH + 2 H+ + Methylselenic acid <=> 2 NADP+ + 2 H2O + Methaneselenol (R09372, EC 1.8.1.9). Catalysed by thioredoxin reductase (NADPH): APA32_06240, APA32_16900.

Name of this pathway: Selenocompound metabolism - Acetobacter pasteurianus IFO 3283-32
KEGG pathway apz00450
Class: Metabolism > Metabolism of other amino acids
